NAD metabolism in Lachnospiraceae bacterium 7 1 58FAA
Subsystem of AGORA2 Lachnospiraceae bacterium 7 1 58FAA, a genome-scale metabolic model of Lachnospiraceae bacterium 7 1 58FAA, version 2.01. It holds 11 reactions and 9 genes.
Reactions are grouped by the subsystem they have in other AGORA2 strains.

reaction | equation | compartment | EC | gene rule | PMID
NADK: NAD Kinase | ATP + NAD+ -> ADP + H+ + NADP+ | cytoplasm | 2.7.1.23 | HMPREF0995_RS01305 | -
NADK2: NAD kinase (dTTP) | dTTP + NAD+ -> dTDP + H+ + NADP+ | cytoplasm | 2.7.1.23 | HMPREF0995_RS01305 | -
PNP: Purine-Nucleoside Phosphorylase | phosphate + N-Ribosylnicotinamide <-> H+ + Nicotinamide + alpha-D-Ribose 1-phosphate | cytoplasm | 2.4.2.-, 2.4.2.1 | HMPREF0995_RS05040 or HMPREF0995_RS04025 | -
NNAM: nicotinamidase | H2O + Nicotinamide -> Nicotinate + Ammonium | cytoplasm | 3.5.1.19 | HMPREF0995_RS10485 | -
NAPRT: NAPRTase | H+ + Nicotinate + 5-Phospho-alpha-D-ribose 1-diphosphate -> Nicotinate D-ribonucleotide + Diphosphate | cytoplasm | 2.4.2.11 | HMPREF0995_RS10480 | -
NNATr: Nicotinate-Nucleotide Adenylyltransferase | ATP + H+ + Nicotinate D-ribonucleotide -> Deamino-NAD+ + Diphosphate | cytoplasm | 2.7.7.1, 2.7.7.18 | HMPREF0995_RS15145 | -
NADS1: NAD synthase (nh3) | ATP + Deamino-NAD+ + Ammonium -> AMP + H+ + NAD+ + Diphosphate | cytoplasm | 6.3.1.5, 6.3.5.1 | HMPREF0995_RS08985 | -
NADS2: NAD Synthase (Glutamine-Hydrolysing) | ATP + Deamino-NAD+ + L-glutamine + H2O -> AMP + L-glutamate + H+ + NAD+ + Diphosphate | cytoplasm | 6.3.5.1 | HMPREF0995_RS08985 | -
NNDMBRT: Nicotinate-nucleotide dimethylbenzimidazole phosphoribosyltransferase | 5,6-Dimethylbenzimidazole + Nicotinate D-ribonucleotide -> N1-(5-Phospho-alpha-D-ribosyl)-5,6-dimethylbenzimidazole + H+ + Nicotinate | cytoplasm | 2.4.2.21 | - | -
NP1_r: nucleotide phosphatase | H+ + Nicotinate + alpha-D-Ribose 1-phosphate <-> Nicotinate D-ribonucleoside + phosphate | cytoplasm | 2.4.2.1 | HMPREF0995_RS04025 or HMPREF0995_RS05040 | -
NT5C: Nicotinate D-Ribonucleotide Phosphohydrolase | H2O + Nicotinate D-ribonucleotide -> Nicotinate D-ribonucleoside + phosphate | cytoplasm | 3.1.3.-, 3.1.3.5 | HMPREF0995_RS27940 or HMPREF0995_RS07635 | -

Genes: HMPREF0995_RS01305, HMPREF0995_RS08985, HMPREF0995_RS10480, HMPREF0995_RS10485, HMPREF0995_RS15145, HMPREF0995_RS04025, HMPREF0995_RS05040, HMPREF0995_RS27940, HMPREF0995_RS07635